# Cardiolipin Biosynthesis CL(18:2(9Z,12Z)/20:3(11Z,14Z,17Z)/18:1(9Z)/22:5(7Z,10Z,13Z,16Z,19Z)) (PW249854)

Organism: Homo sapiens
Category: Metabolic

## Description
Cardiolipin (CL) is an important component of the inner mitochondrial membrane where it constitutes about 20% of the total lipid composition. It is essential for the optimal function of numerous enzymes that are involved in mitochondrial energy metabolism (Wikipedia). Cardiolipin biosynthesis occurs mainly in the mitochondria, but there also exists an alternative synthesis route for CDP-diacylglycerol that takes place in the endoplasmic reticulum. This second route may supplement this pathway. All membrane-localized enzymes are coloured dark green in the image. First, dihydroxyacetone phosphate (or glycerone phosphate) from glycolysis is used by the cytosolic enzyme glycerol-3-phosphate dehydrogenase [NAD(+)] to synthesize sn-glycerol 3-phosphate. Second, the mitochondrial outer membrane enzyme glycerol-3-phosphate acyltransferase esterifies an acyl-group to the sn-1 position of sn-glycerol 3-phosphate to form 1-acyl-sn-glycerol 3-phosphate (lysophosphatidic acid or LPA). Third, the enzyme 1-acyl-sn-glycerol-3-phosphate acyltransferase converts LPA into phosphatidic acid (PA or 1,2-diacyl-sn-glycerol 3-phosphate) by esterifying an acyl-group to the sn-2 position of the glycerol backbone. PA is then transferred to the inner mitochondrial membrane to continue cardiolipin synthesis. Fourth, magnesium-dependent phosphatidate cytidylyltransferase catalyzes the conversion of PA into CDP-diacylglycerol. Fifth, CDP-diacylglycerol--glycerol-3-phosphate 3-phosphatidyltransferase synthesizes phosphatidylglycerophosphate (PGP). Sixth, phosphatidylglycerophosphatase and protein-tyrosine phosphatase dephosphorylates PGP to form phosphatidylglycerol (PG). Last, cardiolipin synthase catalyzes the synthesis of cardiolipin by transferring a phosphatidyl group from a second CDP-diacylglycerol to PG. It requires a divalent metal cation cofactor.

## Proteins
Glycerol-3-phosphate dehydrogenase [NAD(+)], cytoplasmic (GPD1, P21695); 1-Acyl-sn-glycerol-3-phosphate acyltransferase epsilon (AGPAT5, Q9NUQ2); Phosphatidate cytidylyltransferase 2 (CDS2, O95674); CDP-diacylglycerol--glycerol-3-phosphate 3-phosphatidyltransferase, mitochondrial (PGS1, Q32NB8); Phosphatidylglycerophosphatase and protein-tyrosine phosphatase 1 (PTPMT1, Q8WUK0); Cardiolipin synthase (CRLS1, Q9UJA2); Glycerol-3-phosphate acyltransferase

## Genes in the diagram
GPAM

## Metabolites
CDP-DG(18:1(9Z)/22:5(7Z,10Z,13Z,16Z,19Z)); Coenzyme A; Cytidine monophosphate; Cytidine triphosphate; Dihydroxyacetone phosphate; Eicosatrienoyl-CoA; Glycerol 3-phosphate; Hydrogen Ion; Linoleoyl-CoA; LysoPA(18:2(9Z,12Z)/0:0); NAD; NADH; PG(16:0/16:0); Phosphate; Pyrophosphate; Water

## Reactions among these elements
1. Dihydroxyacetone phosphate + NADH => Glycerol 3-phosphate + NAD; catalysed by Glycerol-3-phosphate dehydrogenase [NAD(+)], cytoplasmic (GPD1)
2. Linoleoyl-CoA + Glycerol 3-phosphate => Coenzyme A + LysoPA(18:2(9Z,12Z)/0:0); catalysed by Glycerol-3-phosphate acyltransferase (GPAM), glycerol-3-phosphate acyltransferase

## References
PMID 16678169, PMID 21173190, PMID 22409430, PMID 18238778